Pathway: Metabolic pathways - Rhizobium indicum (part 10 of 10)
KEGG pathway rii01100
Organism: Rhizobium indicum (Prokaryotes > Bacteria > Alphaproteobacteria > Rhizobium)
Derived from the reference map by orthology, which does not show that the pathway is active here.

## Further reactions
* 2-Deoxy-D-ribose 5-phosphate <=> D-Glyceraldehyde 3-phosphate. 2-Deoxy-D-ribose 5-phosphate <=> D-Glyceraldehyde 3-phosphate + Acetaldehyde (R01066, EC 4.1.2.4). Catalysed by deoxyribose-phosphate aldolase: deoC (FFM53_012265), deoC (FFM53_024300).
* 2-Deoxy-D-ribose 5-phosphate <=> Deoxyribose. 2-Deoxy-D-ribose 5-phosphate + ADP <=> Deoxyribose + ATP (R02750, EC 2.7.1.15). Catalysed by ribokinase: FFM53_011095, rbsK, FFM53_034050.
* 3-Oxoacyl-[acyl-carrier protein] <=> (3R)-3-Hydroxyacyl-[acyl-carrier protein]. (3R)-3-Hydroxyacyl-[acyl-carrier protein] + NADP+ <=> 3-Oxoacyl-[acyl-carrier protein] + NADPH + H+ (R02767, EC 1.1.1.100). Catalysed by 3-oxoacyl-[acyl-carrier protein] reductase: fabG, FFM53_005755, FFM53_007385, FFM53_010820, FFM53_015025, FFM53_017070, FFM53_017745, FFM53_018115, FFM53_025870, FFM53_027475, FFM53_028255, FFM53_028260, FFM53_029685, FFM53_031765, FFM53_034090.
* (3R)-3-Hydroxyacyl-[acyl-carrier protein] <=> trans-2,3-Dehydroacyl-[acyl-carrier protein]. (3R)-3-Hydroxyacyl-[acyl-carrier protein] <=> trans-2,3-Dehydroacyl-[acyl-carrier protein] + H2O (R10208, EC 4.2.1.59). Catalysed by 3-hydroxyacyl-[acyl-carrier protein] dehydratase / trans-2-decenoyl-[acyl-carrier protein] isomerase: fabA; 3-hydroxyacyl-[acyl-carrier-protein] dehydratase: fabZ, FFM53_006145, FFM53_023925.
* UDP-N-acetylmuramoyl-L-alanine <=> UDP-N-acetylmuramoyl-L-alanyl-D-glutamate. ATP + UDP-N-acetylmuramoyl-L-alanine + D-Glutamate <=> ADP + Orthophosphate + UDP-N-acetylmuramoyl-L-alanyl-D-glutamate (R02783, EC 6.3.2.9). Catalysed by UDP-N-acetylmuramoylalanine--D-glutamate ligase: FFM53_020860.
* UDP-N-acetylmuramoyl-L-alanyl-gamma-D-glutamyl-L-lysine <=> UDPMurNAc(oyl-L-Ala-D-gamma-Glu-L-Lys-D-Ala-D-Ala). ATP + UDP-N-acetylmuramoyl-L-alanyl-gamma-D-glutamyl-L-lysine + D-Alanyl-D-alanine <=> ADP + Orthophosphate + UDPMurNAc(oyl-L-Ala-D-gamma-Glu-L-Lys-D-Ala-D-Ala) (R04573, EC 6.3.2.10). Catalysed by UDP-N-acetylmuramoyl-tripeptide--D-alanyl-D-alanine ligase: FFM53_020850.
* UDPMurNAc(oyl-L-Ala-D-gamma-Glu-L-Lys-D-Ala-D-Ala) <=> MurAc(oyl-L-Ala-D-gamma-Glu-L-Lys-D-Ala-D-Ala)-diphospho-undecaprenol. UDPMurNAc(oyl-L-Ala-D-gamma-Glu-L-Lys-D-Ala-D-Ala) + di-trans,poly-cis-Undecaprenyl phosphate <=> UMP + MurAc(oyl-L-Ala-D-gamma-Glu-L-Lys-D-Ala-D-Ala)-diphospho-undecaprenol (R05629, EC 2.7.8.13). Catalysed by phospho-N-acetylmuramoyl-pentapeptide-transferase: FFM53_020855.
* MurAc(oyl-L-Ala-D-gamma-Glu-L-Lys-D-Ala-D-Ala)-diphospho-undecaprenol <=> Undecaprenyl-diphospho-N-acetylmuramoyl-(N-acetylglucosamine)-L-alanyl-gamma-D-glutamyl-L-lysyl-D-alanyl-D-alanine. MurAc(oyl-L-Ala-D-gamma-Glu-L-Lys-D-Ala-D-Ala)-diphospho-undecaprenol + UDP-N-acetyl-alpha-D-glucosamine <=> Undecaprenyl-diphospho-N-acetylmuramoyl-(N-acetylglucosamine)-L-alanyl-gamma-D-glutamyl-L-lysyl-D-alanyl-D-alanine + UDP (R05662, EC 2.4.1.227). Catalysed by UDP-N-acetylglucosamine--N-acetylmuramyl-(pentapeptide) pyrophosphoryl-undecaprenol N-acetylglucosamine transferase: murG.
* XTP <=> Xanthosine 5'-phosphate. XTP + H2O <=> Xanthosine 5'-phosphate + Diphosphate (R02720, EC 3.6.1.66). Catalysed by XTP/dITP diphosphohydrolase: rdgB.
* 5-Hydroxyindoleacetaldehyde <=> Serotonin. Serotonin + H2O + Oxygen <=> 5-Hydroxyindoleacetaldehyde + Ammonia + Hydrogen peroxide (R02908, EC 1.4.3.4). Catalysed by monoamine oxidase: FFM53_030520.
* Pantetheine <=> Pantetheine 4'-phosphate. ATP + Pantetheine <=> ADP + Pantetheine 4'-phosphate (R02971, EC 2.7.1.33). Catalysed by type I pantothenate kinase: FFM53_013125.
* UDP-N-acetylmuramoyl-L-alanine <=> UDP-N-acetylmuramate. ATP + UDP-N-acetylmuramate + L-Alanine <=> ADP + Orthophosphate + UDP-N-acetylmuramoyl-L-alanine (R03193, EC 6.3.2.8). Catalysed by UDP-N-acetylmuramate--alanine ligase: FFM53_020875.
* O-Acetyl-L-homoserine <=> L-Cystathionine. O-Acetyl-L-homoserine + L-Cysteine <=> L-Cystathionine + Acetate (R03217, EC 2.5.1.48). Catalysed by cystathionine gamma-synthase: metB.
* 4-Trimethylammoniobutanal <=> 4-Trimethylammoniobutanoate. 4-Trimethylammoniobutanal + NAD+ + H2O <=> 4-Trimethylammoniobutanoate + NADH + H+ (R03283, EC 1.2.1.3). Catalysed by aldehyde dehydrogenase (NAD+): FFM53_024295, FFM53_027205.
* 2-Carboxy-2,5-dihydro-5-oxofuran-2-acetate <=> 3-Carboxy-cis,cis-muconate (R03307, EC 5.5.1.2). Catalysed by 3-carboxy-cis,cis-muconate cycloisomerase: FFM53_031330.
* 3-Carboxy-cis,cis-muconate <=> 3,4-Dihydroxybenzoate. 3,4-Dihydroxybenzoate + Oxygen <=> 3-Carboxy-cis,cis-muconate (R01631, EC 1.13.11.3). Catalysed by protocatechuate 3,4-dioxygenase, alpha subunit: pcaG (FFM53_031335); protocatechuate 3,4-dioxygenase, beta subunit: pcaH (FFM53_031340).
* 2-Carboxy-2,5-dihydro-5-oxofuran-2-acetate <=> 2-Oxo-2,3-dihydrofuran-5-acetate. 2-Carboxy-2,5-dihydro-5-oxofuran-2-acetate <=> 2-Oxo-2,3-dihydrofuran-5-acetate + CO2 (R03470, EC 4.1.1.44). Catalysed by 4-carboxymuconolactone decarboxylase: pcaC (FFM53_031345).
* 2',3'-Cyclic AMP <=> 3'-AMP. 2',3'-Cyclic AMP + H2O <=> 3'-AMP (R03537, EC 3.1.4.16). Catalysed by 2',3'-cyclic-nucleotide 2'-phosphodiesterase / 3'-nucleotidase: FFM53_003395; 2',3'-cyclic-nucleotide 2'-phosphodiesterase: FFM53_017315.
* 3'-AMP <=> Adenosine. 3'-AMP + H2O <=> Adenosine + Orthophosphate (R01562, EC 3.1.3.6). Catalysed by 2',3'-cyclic-nucleotide 2'-phosphodiesterase / 3'-nucleotidase: FFM53_003395; 5'/3'-nucleotidase: surE.
* 2',3'-Cyclic UMP <=> 3'-UMP. 2',3'-Cyclic UMP + H2O <=> 3'-UMP (R03538, EC 3.1.4.16). Catalysed by 2',3'-cyclic-nucleotide 2'-phosphodiesterase / 3'-nucleotidase: FFM53_003395; 2',3'-cyclic-nucleotide 2'-phosphodiesterase: FFM53_017315.
* 3'-UMP <=> Uridine. 3'-UMP + H2O <=> Uridine + Orthophosphate (R01877, EC 3.1.3.6). Catalysed by 2',3'-cyclic-nucleotide 2'-phosphodiesterase / 3'-nucleotidase: FFM53_003395; 5'/3'-nucleotidase: surE.
* Carbamate <=> Carbamoyl phosphate. ATP + Carbamate <=> ADP + Carbamoyl phosphate (R01395, EC 6.3.5.5). Catalysed by carbamoyl-phosphate synthase large subunit: carB; carbamoyl-phosphate synthase small subunit: carA.
* D-Allose 6-phosphate <=> D-Allulose 6-phosphate (R09030, EC 5.3.1.6). Catalysed by ribose 5-phosphate isomerase B: rpiB.
* L-Selenocysteine <=> L-Alanine + Hydrogen selenide. L-Selenocysteine + Reduced acceptor <=> Hydrogen selenide + L-Alanine + Acceptor (R03599, EC 4.4.1.16). Catalysed by cysteine desulfurase / selenocysteine lyase: FFM53_000680, FFM53_032135.
* 2-Dehydro-3-deoxy-L-fuconate <=> L-Fuconate. L-Fuconate <=> 2-Dehydro-3-deoxy-L-fuconate + H2O (R03688, EC 4.2.1.68). Catalysed by L-fuconate dehydratase: FFM53_030795.
* Aminoacetone <=> Methylglyoxal. Aminoacetone + H2O + Oxygen <=> Methylglyoxal + Ammonia + Hydrogen peroxide (R02529, EC 1.4.3.21, 1.4.3.4). Catalysed by monoamine oxidase: FFM53_030520; primary-amine oxidase: FFM53_022785.
* Phylloquinone <=> Phylloquinol. Phylloquinone + NADH + H+ <=> Phylloquinol + NAD+ (R03816, EC 1.6.5.2). Catalysed by NAD(P)H dehydrogenase (quinone): FFM53_023470; NAD(P)H dehydrogenase (quinone): wrbA; NAD(P)H dehydrogenase (quinone): FFM53_021785.
* Glutaminyl-tRNA <=> L-Glutamyl-tRNA(Gln). Glutaminyl-tRNA + L-Glutamate + Orthophosphate + ADP <=> L-Glutamyl-tRNA(Gln) + L-Glutamine + ATP + H2O (R03905, EC 6.3.5.7). Catalysed by aspartyl-tRNA(Asn)/glutamyl-tRNA(Gln) amidotransferase subunit A: gatA (FFM53_002790), FFM53_012150, FFM53_028220, FFM53_030010; aspartyl-tRNA(Asn)/glutamyl-tRNA(Gln) amidotransferase subunit B: gatB (FFM53_002765); aspartyl-tRNA(Asn)/glutamyl-tRNA(Gln) amidotransferase subunit C: gatC (FFM53_002795).
* 2',3'-Cyclic CMP <=> 3'-CMP. 2',3'-Cyclic CMP + H2O <=> 3'-CMP (R03929, EC 3.1.4.16). Catalysed by 2',3'-cyclic-nucleotide 2'-phosphodiesterase / 3'-nucleotidase: FFM53_003395; 2',3'-cyclic-nucleotide 2'-phosphodiesterase: FFM53_017315.
* 3'-CMP <=> Cytidine. 3'-CMP + H2O <=> Cytidine + Orthophosphate (R02370, EC 3.1.3.6). Catalysed by 2',3'-cyclic-nucleotide 2'-phosphodiesterase / 3'-nucleotidase: FFM53_003395; 5'/3'-nucleotidase: surE.
* 3-Hydroxyisovaleryl-CoA <=> 3-Methylcrotonyl-CoA. 3-Hydroxyisovaleryl-CoA <=> 3-Methylcrotonyl-CoA + H2O (R04137, EC 4.2.1.17). Catalysed by enoyl-CoA hydratase: FFM53_011400; 3-hydroxyacyl-CoA dehydrogenase / enoyl-CoA hydratase / 3-hydroxybutyryl-CoA epimerase: FFM53_010235.
* Globoside <=> alpha-D-Galactosyl-(1->4)-beta-D-galactosyl-(1->4)-beta-D-glucosyl-(1<->1)-ceramide. alpha-D-Galactosyl-(1->4)-beta-D-galactosyl-(1->4)-beta-D-glucosyl-(1<->1)-ceramide + N-Acetyl-D-galactosamine <=> Globoside + H2O (R04184, EC 3.2.1.52). Catalysed by hexosaminidase: FFM53_016060, FFM53_030390.
* alpha-D-Galactosyl-(1->4)-beta-D-galactosyl-(1->4)-beta-D-glucosyl-(1<->1)-ceramide <=> Lactosylceramide. alpha-D-Galactosyl-(1->4)-beta-D-galactosyl-(1->4)-beta-D-glucosyl-(1<->1)-ceramide + H2O <=> D-Galactose + Lactosylceramide (R03618, EC 3.2.1.22). Catalysed by alpha-galactosidase: FFM53_025450, FFM53_031525, FFM53_031550.
* (2S,3S)-3-Hydroxy-2-methylbutanoyl-CoA <=> 2-Methylacetoacetyl-CoA. (2S,3S)-3-Hydroxy-2-methylbutanoyl-CoA + NAD+ <=> 2-Methylacetoacetyl-CoA + NADH + H+ (R04203, EC 1.1.1.35). Catalysed by 3-hydroxyacyl-CoA dehydrogenase / enoyl-CoA hydratase / 3-hydroxybutyryl-CoA epimerase: FFM53_010235.
* (2S,3S)-3-Hydroxy-2-methylbutanoyl-CoA <=> 2-Methylbut-2-enoyl-CoA. (2S,3S)-3-Hydroxy-2-methylbutanoyl-CoA <=> 2-Methylbut-2-enoyl-CoA + H2O (R04204, EC 4.2.1.17). Catalysed by enoyl-CoA hydratase: FFM53_011400; 3-hydroxyacyl-CoA dehydrogenase / enoyl-CoA hydratase / 3-hydroxybutyryl-CoA epimerase: FFM53_010235.
* 2-Methylbut-2-enoyl-CoA <=> (S)-2-Methylbutanoyl-CoA. (S)-2-Methylbutanoyl-CoA + Acceptor <=> 2-Methylbut-2-enoyl-CoA + Reduced acceptor (R03172, EC 1.3.8.1, 1.3.8.7). Catalysed by butyryl-CoA dehydrogenase: FFM53_035445; acyl-CoA dehydrogenase: FFM53_014015, FFM53_035775.
* 2-Pyrone-4,6-dicarboxylate <=> (1E)-4-Oxobut-1-ene-1,2,4-tricarboxylate. 2-Pyrone-4,6-dicarboxylate + H2O <=> (1E)-4-Oxobut-1-ene-1,2,4-tricarboxylate (R04277, EC 3.1.1.57). Catalysed by 2-pyrone-4,6-dicarboxylate lactonase: FFM53_025315.
* (1E)-4-Oxobut-1-ene-1,2,4-tricarboxylate <=> (1E,3E)-4-Hydroxybuta-1,3-diene-1,2,4-tricarboxylate (R07839, EC 5.3.2.8). Catalysed by 4-oxalomesaconate tautomerase: FFM53_023765.
* 4-Hydroxyphenylethanol <=> 4-Hydroxyphenylacetaldehyde. 4-Hydroxyphenylethanol + NAD+ <=> 4-Hydroxyphenylacetaldehyde + NADH + H+ (R04304, EC 1.1.1.90). Catalysed by aryl-alcohol dehydrogenase: FFM53_027650.
* O-1-Alk-1-enyl-2-acyl-sn-glycero-3-phosphoethanolamine <=> 2-Acyl-1-(1-alkenyl)-sn-glycero-3-phosphate. O-1-Alk-1-enyl-2-acyl-sn-glycero-3-phosphoethanolamine + H2O <=> 2-Acyl-1-(1-alkenyl)-sn-glycero-3-phosphate + Ethanolamine (R07385, EC 3.1.4.4). Catalysed by phospholipase D1/2: FFM53_026585.
* 4-Carboxy-4-hydroxy-2-oxoadipate <=> (1E)-4-Oxobut-1-ene-1,2,4-tricarboxylate. 4-Carboxy-4-hydroxy-2-oxoadipate <=> (1E)-4-Oxobut-1-ene-1,2,4-tricarboxylate + H2O (R04478, EC 4.2.1.83). Catalysed by 4-oxalmesaconate hydratase: FFM53_025320.
* N-Acetyl-D-galactosaminyl-(N-acetylneuraminyl)-D-galactosyl-D-glucosylceramide <=> GM3. N-Acetyl-D-galactosaminyl-(N-acetylneuraminyl)-D-galactosyl-D-glucosylceramide + H2O <=> GM3 + N-Acetyl-D-galactosamine (R04586, EC 3.2.1.52). Catalysed by hexosaminidase: FFM53_016060, FFM53_030390.
* Phenylpropanoate <=> cis-3-(Carboxy-ethyl)-3,5-cyclo-hexadiene-1,2-diol. Phenylpropanoate + Oxygen + NADH + H+ <=> cis-3-(Carboxy-ethyl)-3,5-cyclo-hexadiene-1,2-diol + NAD+ (R06782, EC 1.14.12.19). Catalysed by 3-phenylpropionate/trans-cinnamate dioxygenase ferredoxin reductase component: FFM53_002620, FFM53_005530, FFM53_030915, FFM53_032430; 3-phenylpropionate/trans-cinnamate dioxygenase ferredoxin component: FFM53_030920, FFM53_032425.
* 5-Hydroxyindoleacetaldehyde <=> 5-Hydroxyindoleacetate. 5-Hydroxyindoleacetaldehyde + NAD+ + H2O <=> 5-Hydroxyindoleacetate + H+ + NADH (R04903, EC 1.2.1.3). Catalysed by aldehyde dehydrogenase (NAD+): FFM53_024295, FFM53_027205.
* 5-Hydroxykynurenamine <=> 4,6-Dihydroxyquinoline. 5-Hydroxykynurenamine + H2O + Oxygen <=> 4,6-Dihydroxyquinoline + Ammonia + Hydrogen peroxide + H2O (R04908, EC 1.4.3.4). Catalysed by monoamine oxidase: FFM53_030520.
* L-Selenocysteine <=> L-Selenocystathionine. O-Phosphorylhomoserine + L-Selenocysteine <=> L-Selenocystathionine + Orthophosphate (R04944, EC 2.5.1.48). Catalysed by cystathionine gamma-synthase: metB.
* L-Selenocystathionine <=> Selenohomocysteine. L-Selenocystathionine + H2O <=> Selenohomocysteine + Ammonia + Pyruvate (R04941, EC 4.4.1.13). Catalysed by cysteine-S-conjugate beta-lyase: FFM53_002500.
* Selenohomocysteine <=> L-Selenomethionine. Selenohomocysteine + 5-Methyltetrahydropteroyltri-L-glutamate <=> L-Selenomethionine + Tetrahydropteroyltri-L-glutamate (R09365, EC 2.1.1.13). Catalysed by 5-methyltetrahydrofolate--homocysteine methyltransferase: metH.
* L-Selenomethionine <=> Methaneselenol. L-Selenomethionine + H2O <=> Methaneselenol + Ammonia + 2-Oxobutanoate (R04770, EC 4.4.1.11). Catalysed by methionine-gamma-lyase: FFM53_024715.
* L-Selenomethionine <=> Selenomethionyl-tRNA(Met). ATP + L-Selenomethionine + tRNA(Met) <=> AMP + Diphosphate + Selenomethionyl-tRNA(Met) (R04773, EC 6.1.1.10). Catalysed by methionyl-tRNA synthetase: FFM53_001235, FFM53_008230.
* L-Selenocysteine <=> L-Selenocystathionine. O-Succinyl-L-homoserine + L-Selenocysteine <=> L-Selenocystathionine + Succinate (R04946, EC 2.5.1.48). Catalysed by cystathionine gamma-synthase: metB.
* GA2 <=> Lactosylceramide. GA2 + H2O <=> Lactosylceramide + N-Acetyl-D-galactosamine (R03492, EC 3.2.1.52). Catalysed by hexosaminidase: FFM53_016060, FFM53_030390.
* 2',3'-Cyclic GMP <=> Guanosine 3'-phosphate. 2',3'-Cyclic GMP + H2O <=> Guanosine 3'-phosphate (R05135, EC 3.1.4.16). Catalysed by 2',3'-cyclic-nucleotide 2'-phosphodiesterase / 3'-nucleotidase: FFM53_003395; 2',3'-cyclic-nucleotide 2'-phosphodiesterase: FFM53_017315.
* Guanosine 3'-phosphate <=> Guanosine. Guanosine 3'-phosphate + H2O <=> Guanosine + Orthophosphate (R02148, EC 3.1.3.6). Catalysed by 2',3'-cyclic-nucleotide 2'-phosphodiesterase / 3'-nucleotidase: FFM53_003395; 5'/3'-nucleotidase: surE.
* trans-3-Chloroacrylic acid <=> trans-3-Chloroallyl aldehyde. trans-3-Chloroallyl aldehyde + H2O <=> trans-3-Chloroacrylic acid + 2 H+ (R05237, EC 1.2.1.3). Catalysed by aldehyde dehydrogenase (NAD+): FFM53_024295, FFM53_027205.
* trans-3-Chloroallyl aldehyde <=> trans-3-Chloro-2-propene-1-ol. trans-3-Chloro-2-propene-1-ol + NAD+ <=> trans-3-Chloroallyl aldehyde + NADH + H+ (R05233, EC 1.1.1.1). Catalysed by alcohol dehydrogenase: FFM53_006445, FFM53_023940; S-(hydroxymethyl)glutathione dehydrogenase / alcohol dehydrogenase: FFM53_027565; alcohol dehydrogenase, propanol-preferring: FFM53_006445, FFM53_011740.
* trans-3-Chloro-2-propene-1-ol <=> trans-1,3-Dichloropropene. trans-1,3-Dichloropropene + H2O <=> trans-3-Chloro-2-propene-1-ol + Hydrochloric acid (R05367, EC 3.8.1.5). Catalysed by haloalkane dehalogenase: FFM53_030510.
* cis-3-Chloroacrylic acid <=> cis-3-Chloroallyl aldehyde. cis-3-Chloroallyl aldehyde + H2O <=> cis-3-Chloroacrylic acid + 2 H+ (R05238, EC 1.2.1.3). Catalysed by aldehyde dehydrogenase (NAD+): FFM53_024295, FFM53_027205.
* cis-3-Chloroallyl aldehyde <=> cis-3-Chloro-2-propene-1-ol. cis-3-Chloro-2-propene-1-ol + NAD+ <=> cis-3-Chloroallyl aldehyde + NADH + H+ (R05234, EC 1.1.1.1). Catalysed by alcohol dehydrogenase: FFM53_006445, FFM53_023940; S-(hydroxymethyl)glutathione dehydrogenase / alcohol dehydrogenase: FFM53_027565; alcohol dehydrogenase, propanol-preferring: FFM53_006445, FFM53_011740.
* cis-3-Chloro-2-propene-1-ol <=> cis-1,3-Dichloropropene. cis-1,3-Dichloropropene + H2O <=> cis-3-Chloro-2-propene-1-ol + Hydrochloric acid (R05368, EC 3.8.1.5). Catalysed by haloalkane dehalogenase: FFM53_030510.
* Chloroacetic acid <=> Chloroacetaldehyde. Chloroacetaldehyde + NAD+ + H2O <=> Chloroacetic acid + NADH + H+ (R05286, EC 1.2.1.3). Catalysed by aldehyde dehydrogenase (NAD+): FFM53_024295, FFM53_027205.
* 2-Chloroethanol <=> 1,2-Dichloroethane. 1,2-Dichloroethane + H2O <=> 2-Chloroethanol + Hydrochloric acid (R05284, EC 3.8.1.5). Catalysed by haloalkane dehalogenase: FFM53_030510.
* Chloroacetic acid <=> Glycolate. Chloroacetic acid + H2O <=> Glycolate + Hydrochloric acid (R05287, EC 3.8.1.2, 3.8.1.3). Catalysed by 2-haloacid dehalogenase: FFM53_027260; haloacetate dehalogenase: FFM53_029655.
* 2-Chloromaleylacetate <=> 2-Maleylacetate. 2-Chloromaleylacetate + NADH <=> 2-Maleylacetate + NAD+ + Cl- (R05355, EC 1.3.1.32). Catalysed by maleylacetate reductase: FFM53_025680.
* 4-Chlorocatechol <=> 5-Chloro-2-hydroxymuconic semialdehyde. 4-Chlorocatechol + Oxygen <=> 5-Chloro-2-hydroxymuconic semialdehyde (R05406, EC 1.13.11.2). Catalysed by catechol 2,3-dioxygenase: FFM53_006245.
* Hydroxyatrazine <=> N-Isopropylammelide. Hydroxyatrazine + H2O <=> N-Isopropylammelide + Ethylamine (R05559, EC 3.5.4.43). Catalysed by hydroxydechloroatrazine ethylaminohydrolase: FFM53_035575.
* Cyanuric acid <=> 1-Carboxybiuret. Cyanuric acid + H2O <=> 1-Carboxybiuret (R12332, EC 3.5.2.15). Catalysed by cyanuric acid amidohydrolase: atzD (FFM53_035660).
* Biuret <=> Urea-1-carboxylate. Biuret + H2O <=> Urea-1-carboxylate + Ammonia (R05563, EC 3.5.1.84). Catalysed by biuret amidohydrolase: FFM53_035655.
* D-Galactarate <=> 5-Dehydro-4-deoxy-D-glucarate. D-Galactarate <=> 5-Dehydro-4-deoxy-D-glucarate + H2O (R05608, EC 4.2.1.42). Catalysed by L-talarate/galactarate dehydratase: FFM53_025550.
* Cobalt-precorrin 3 <=> Cobalt-precorrin 4. Cobalt-precorrin 3 + S-Adenosyl-L-methionine <=> Cobalt-precorrin 4 + S-Adenosyl-L-homocysteine (R05809, EC 2.1.1.131). Catalysed by precorrin-3B C17-methyltransferase / cobalt-factor III methyltransferase: FFM53_030955.
* L-Allothreonine <=> Glycine. L-Allothreonine <=> Glycine + Acetaldehyde (R06171, EC 4.1.2.48). Catalysed by threonine aldolase: FFM53_016760.
* (R,R)-Tartaric acid <=> 2-Hydroxy-3-oxosuccinate. (R,R)-Tartaric acid + NAD+ <=> 2-Hydroxy-3-oxosuccinate + NADH + H+ (R06180, EC 1.1.1.93). Catalysed by tartrate dehydrogenase/decarboxylase / D-malate dehydrogenase: FFM53_027210.
* FADH2 <=> FAD. FADH2 + NAD+ <=> FAD + NADH + H+ (R09748, EC 1.5.1.36, 1.5.1.37). Catalysed by flavin-dependent trigonelline monooxygenase, reductase component: FFM53_035070; resorcinol 4-hydroxylase (FADH2) reductase component: FFM53_025665.
* 1D-chiro-Inositol <=> 1-Keto-D-chiro-inositol. 1D-chiro-Inositol + NAD+ <=> 1-Keto-D-chiro-inositol + NADH + H+ (R09951, EC 1.1.1.369). Catalysed by myo-inositol 2-dehydrogenase / D-chiro-inositol 1-dehydrogenase: FFM53_008925, iolG, FFM53_032405.
* 1-Keto-D-chiro-inositol <=> 2,4,6/3,5-Pentahydroxycyclohexanone (R09952, EC 5.3.99.11). Catalysed by 2-keto-myo-inositol isomerase: FFM53_030935.
* Linamarin <=> Acetone cyanohydrin. Linamarin + H2O <=> Acetone cyanohydrin + beta-D-Glucose (R10040, EC 3.2.1.21). Catalysed by beta-glucosidase: FFM53_024905, FFM53_028440; beta-glucosidase: FFM53_016335.
* 2-Dehydro-3-deoxy-L-fuconate <=> 2,4-Diketo-3-deoxy-L-fuconate. 2-Dehydro-3-deoxy-L-fuconate + NAD+ <=> 2,4-Diketo-3-deoxy-L-fuconate + NADH + H+ (R10690, EC 1.1.1.434). Catalysed by 2-dehydro-3-deoxy-L-fuconate 4-dehydrogenase: FFM53_030800.
* (S)-2-Aminobutanoate <=> 2-Oxobutanoate. (S)-2-Aminobutanoate + 2-Oxoglutarate <=> 2-Oxobutanoate + L-Glutamate (R10991, EC 2.6.1.42). Catalysed by branched-chain amino acid aminotransferase: FFM53_006440, FFM53_021905.
* (S)-2-Aminobutanoate <=> gamma-L-Glutamyl-L-2-aminobutyrate. ATP + L-Glutamate + (S)-2-Aminobutanoate <=> ADP + Orthophosphate + gamma-L-Glutamyl-L-2-aminobutyrate (R10993, EC 6.3.2.2). Catalysed by glutamate---cysteine ligase: FFM53_008885.
* gamma-L-Glutamyl-L-2-aminobutyrate <=> Ophthalmate. ATP + gamma-L-Glutamyl-L-2-aminobutyrate + Glycine <=> ADP + Orthophosphate + Ophthalmate (R10994, EC 6.3.2.3). Catalysed by glutathione synthase: gshB.
* Acyl-[acyl-carrier protein] <=> Acyl phosphate. Acyl-[acyl-carrier protein] + Orthophosphate <=> Acyl phosphate + Acyl-carrier protein (R12240, EC 2.3.1.274). Catalysed by phosphate acyltransferase: plsX (FFM53_004805).
* Daidzin <=> Daidzein. Daidzin + H2O <=> Daidzein + beta-D-Glucose (R13051, EC 3.2.1.21). Catalysed by beta-glucosidase: FFM53_024905, FFM53_028440; beta-glucosidase: FFM53_016335.
* Triuret <=> 1-Carboxybiuret. Triuret + H2O <=> 1-Carboxybiuret + Ammonia (R13636, EC 3.5.2.-). Catalysed by triuret hydrolase: FFM53_035670.
* Acyl-[acyl-carrier protein] + Malonyl-[acyl-carrier protein] <=> 3-Oxoacyl-[acyl-carrier protein] + CO2 + Acyl-carrier protein (R02768, EC 2.3.1.179, 2.3.1.41). Catalysed by 3-oxoacyl-[acyl-carrier-protein] synthase I: fabB; 3-oxoacyl-[acyl-carrier-protein] synthase II: fabF, FFM53_023930, FFM53_023935.
* 1,3,4,6-Tetrachloro-1,4-cyclohexadiene + H2O <=> 2,4,5-Trichloro-2,5-cyclohexadiene-1-ol + Hydrochloric acid (R05369, EC 3.8.1.5). Catalysed by haloalkane dehalogenase: FFM53_030510.
* 2,4,5-Trichloro-2,5-cyclohexadiene-1-ol + H2O <=> 2,5-Dichloro-2,5-cyclohexadiene-1,4-diol + Hydrochloric acid (R05370, EC 3.8.1.5). Catalysed by haloalkane dehalogenase: FFM53_030510.

## Other genes on the map
* ccoN (FFM53_032495): cytochrome-c oxidase, cbb3-type subunit I [K00404; EC 7.1.1.9]
* ccoO (FFM53_032500): cytochrome-c oxidase, cbb3-type subunit II [K00405]
* ccoP (FFM53_032510): cytochrome-c oxidase, cbb3-type subunit III [K00406]
* FFM53_032505: cbb3-type cytochrome c oxidase subunit 3 [K00407]
* petA (FFM53_019640): ubiquinol-cytochrome c reductase iron-sulfur subunit [K00411; EC 7.1.1.8]
* FFM53_019645: cytochrome b N-terminal domain-containing protein [K00412]
* FFM53_019650: cytochrome c1 [K00413]
* cydX (FFM53_033780): cytochrome bd-I oxidase subunit CydX [K00424; EC 7.1.1.7]
* FFM53_014965: F0F1 ATP synthase subunit alpha [K02111; EC 7.1.2.2, 7.2.2.1]
* atpD (FFM53_014975): F0F1 ATP synthase subunit beta [K02112; EC 7.1.2.2, 7.2.2.1]
* FFM53_014960: F0F1 ATP synthase subunit delta [K02113]
* FFM53_014985: F0F1 ATP synthase subunit epsilon [K02114]
* FFM53_014970: F0F1 ATP synthase subunit gamma [K02115]
* FFM53_008090: cytochrome c oxidase assembly protein [K02258]
* ctaD (FFM53_008105): cytochrome c oxidase subunit I [K02274; EC 7.1.1.9]
* ctaD (FFM53_021390): cytochrome c oxidase subunit I [K02274; EC 7.1.1.9]
* FFM53_022745: cytochrome c oxidase subunit I [K02274; EC 7.1.1.9]
* coxB (FFM53_008110): cytochrome c oxidase subunit II [K02275; EC 7.1.1.9]
* FFM53_022740: cytochrome c oxidase subunit II [K02275; EC 7.1.1.9]
* FFM53_008085: cytochrome c oxidase subunit 3 [K02276; EC 7.1.1.9]
* FFM53_022750: cytochrome c oxidase subunit 3 [K02276; EC 7.1.1.9]
* FFM53_022755: cytochrome c oxidase subunit 3 [K02276; EC 7.1.1.9]
* cyoC (FFM53_031120): cytochrome o ubiquinol oxidase subunit III [K02299]
* cyoD (FFM53_031115): cytochrome o ubiquinol oxidase subunit IV [K02300]
* FFM53_010620: ribose ABC transporter [K02431; EC 5.1.3.29]
* FFM53_010780: transporter [K02431; EC 5.1.3.29]
* FFM53_024290: fucose-binding protein [K02431; EC 5.1.3.29]
* FFM53_032220: fucose-binding protein [K02431; EC 5.1.3.29]
* nagB (FFM53_009335): glucosamine-6-phosphate deaminase [K02564; EC 3.5.99.6]
* FFM53_020840: penicillin-binding protein 2 [K03587; EC 3.4.16.4]
* mtgA (FFM53_013855): monofunctional biosynthetic peptidoglycan transglycosylase [K03814; EC 2.4.99.28]
* FFM53_021825: NAD(P)/FAD-dependent oxidoreductase [K03885; EC 1.6.5.9]
* FFM53_004205: penicillin-binding protein 1A [K05366; EC 2.4.99.28, 3.4.16.4]
* FFM53_006080: PBP1A family penicillin-binding protein [K05366; EC 2.4.99.28, 3.4.16.4]
* FFM53_012515: penicillin-binding protein [K05366; EC 2.4.99.28, 3.4.16.4]
* FFM53_028090: PBP1A family penicillin-binding protein [K05366; EC 2.4.99.28, 3.4.16.4]
* pbpC (FFM53_031035): penicillin-binding protein 1C [K05367; EC 2.4.99.28]
* FFM53_000245: D-alanyl-D-alanine carboxypeptidase [K07258; EC 3.4.16.4]
* FFM53_000885: SPOR domain-containing protein [K07258; EC 3.4.16.4]
* FFM53_001215: D-alanyl-D-alanine carboxypeptidase [K07258; EC 3.4.16.4]
* FFM53_008140: D-alanyl-D-alanine carboxypeptidase [K07258; EC 3.4.16.4]
* FFM53_001095: c-type cytochrome [K08738]
* FFM53_012575: cytochrome c family protein [K08738]
* FFM53_022735: cytochrome c family protein [K08738]
* FFM53_020585: AGE family epimerase/isomerase [K18479; EC 5.3.1.31]

## Modules complete in this genome
* Valine/isoleucine biosynthesis, pyruvate => valine / 2-oxobutanoate => isoleucine (M00019)
* Serine biosynthesis, glycerate-3P => serine (M00020)
* Cysteine biosynthesis, serine => cysteine (M00021)
* Shikimate pathway, phosphoenolpyruvate + erythrose-4P => chorismate (M00022)
* Tryptophan biosynthesis, chorismate => tryptophan (M00023)
* Tetrahydrofolate biosynthesis, GTP => THF (M00126)
* Histidine biosynthesis, PRPP => histidine (M00026)
* Ornithine biosynthesis, glutamate => ornithine (M00028)
* Pyrimidine degradation, uracil => beta-alanine, thymine => 3-aminoisobutanoate (M00046)
* De novo purine biosynthesis, PRPP + glutamine => IMP (M00048)
* Adenine ribonucleotide biosynthesis, IMP => ADP,ATP (M00049)
* Guanine ribonucleotide biosynthesis, IMP => GDP,GTP (M00050)
* Pyrimidine ribonucleotide biosynthesis, UMP => UDP/UTP,CDP/CTP (M00052)
* Cytochrome c oxidase, cbb3-type (M00156)
* Polyamine biosynthesis, arginine => ornithine => putrescine (M00134)
* Deoxyribonucleotide biosynthesis, ADP/GDP/CDP/UDP => dATP/dGTP/dCTP/dUTP (M00053)
* beta-Oxidation, acyl-CoA synthesis (M00086)
* Glucuronate degradation, glucuronate => pyruvate + glyceraldehyde-3P (M00061)
* C1-unit interconversion, prokaryotes (M00140)
* Cytochrome bd ubiquinol oxidase (M00153)
* Histidine degradation, histidine => N-formiminoglutamate => glutamate (M00045)
* NADH:quinone oxidoreductase, prokaryotes (M00144)
* Succinate dehydrogenase, prokaryotes (M00149)
* Citrate cycle, first carbon oxidation, oxaloacetate => 2-oxoglutarate (M00010)
* Citrate cycle, second carbon oxidation, 2-oxoglutarate => oxaloacetate (M00011)
* Glyoxylate cycle (M00012)
* Glycolysis, core module involving three-carbon compounds (M00002)
* Pentose phosphate pathway (Pentose phosphate cycle) (M00004)
* PRPP biosynthesis, ribose-5P => PRPP (M00005)
* Pentose phosphate pathway, oxidative phase, glucose-6P => ribulose-5P (M00006)
* NAD biosynthesis, aspartate => quinolinate => NAD (M00115)
* Glutathione biosynthesis, glutamate => glutathione (M00118)
* Pentose phosphate pathway, non-oxidative phase, fructose-6P => ribose-5P (M00007)
* Entner-Doudoroff pathway, glucose-6P => glyceraldehyde-3P + pyruvate (M00008)
* Citrate cycle (TCA cycle, Krebs cycle) (M00009)
* Proline biosynthesis, glutamate => proline (M00015)
* Lysine biosynthesis, succinyl-DAP pathway, aspartate => lysine (M00016)
* Methionine biosynthesis, aspartate => homoserine => methionine (M00017)
* Threonine biosynthesis, aspartate => homoserine => threonine (M00018)
* Coenzyme A biosynthesis, pantothenate => CoA (M00120)
* Propanoyl-CoA metabolism, propanoyl-CoA => succinyl-CoA (M00741)
* Cytochrome bc1 complex respiratory unit (M00151)
* Cytochrome c oxidase, prokaryotes (M00155)
* UDP-Glc biosynthesis, Glc => UDP-Glc (M00549)
* Galactonate degradation, De Ley-Doudoroff pathway, galactonate => glycerate-3P (M00552)
* Betaine biosynthesis, choline => betaine (M00555)
* Glycine cleavage system (M00621)
* Assimilatory nitrate reduction, nitrate => ammonia (M00531)
* Nicotinate degradation, nicotinate => fumarate (M00622)
* Trehalose biosynthesis, D-glucose-1P => trehalose (M00565)
* Isoleucine biosynthesis, threonine => 2-oxobutanoate => isoleucine (M00570)
* F-type ATPase, prokaryotes and chloroplasts (M00157)
* Leucine biosynthesis, 2-oxoisovalerate => 2-oxoisocaproate (M00432)
* Fatty acid biosynthesis, initiation (M00082)
* Fatty acid biosynthesis, elongation (M00083)
* CAM (Crassulacean acid metabolism), dark (M00168)
* Pyruvate oxidation, pyruvate => acetyl-CoA (M00307)
* Phosphatidylcholine (PC) biosynthesis, PE => PC (M00091)
* Phosphatidylethanolamine (PE) biosynthesis, PA => PS => PE (M00093)
* CAM (Crassulacean acid metabolism), light (M00169)
* Nitrogen fixation, nitrogen => ammonia (M00175)
* Arginine biosynthesis, ornithine => arginine (M00844)
* Glycogen degradation, glycogen => glucose-6P (M00855)
* dTDP-L-Rha biosynthesis, Glc-1P => dTDP-L-Rha (M00793)
* Glycogen biosynthesis, glucose-1P => glycogen/starch (M00854)
* Lipoic acid biosynthesis, plants and bacteria, octanoyl-ACP => dihydrolipoyl-E2/H (M00881)
* Molybdenum cofactor biosynthesis, GTP => molybdenum cofactor (M00880)
* Pyrimidine deoxyribonucleotide biosynthesis, UDP => dTTP (M00938)
* Proline degradation, proline => glutamate (M00970)
* Guanine ribonucleotide degradation, GMP => Urate (M00959)
* Cobalamin biosynthesis, aerobic, uroporphyrinogen III => precorrin 2 => cobyrinate a,c-diamide (M00925)
* UDP-GlcNAc biosynthesis, prokaryotes, Fru-6P => UDP-GlcNAc (M00909)
* Adenine ribonucleotide degradation, AMP => Urate (M00958)
* Thiamine salvage pathway, HMP/HET => TMP (M00899)
* UDP-MurNAc biosynthesis, Fru-6P => UDP-MurNAc (M00995)
* GDP-L-Fuc biosynthesis, GDP-Man => GDP-L-Fuc (M01016)
* PreQ1 biosynthesis, GTP => 7-Aminomethyl-7-deazaguanine (M00988)
* UDP-Xyl/L-Ara biosynthesis, UDP-Glc => UDP-Xyl => UDP-L-Ala (M00997)
* UDP-GlcA/GalA biosynthesis, UDP-Glc => UDP-GlcA => UDP-GalA (M00999)
* UDP-QuiNAc biosynthesis, UDP-GlcNAc => UDP-QuiNAc (M01009)
* UDP-Galf biosynthesis, UDP-Glc => UDP-Galf (M01004)
* GDP-D-Rha biosynthesis, GDP-Man => GDP-D-Rha (M01018)

## Related pathways
* Glycolysis / Gluconeogenesis; Citrate cycle (TCA cycle); Pentose phosphate pathway; Pentose and glucuronate interconversions; Fructose and mannose metabolism; Galactose metabolism; Ascorbate and aldarate metabolism; Fatty acid biosynthesis; Fatty acid degradation; Ubiquinone and other terpenoid-quinone biosynthesis; Oxidative phosphorylation; Arginine biosynthesis; Purine metabolism; Pyrimidine metabolism; Alanine, aspartate and glutamate metabolism; Glycine, serine and threonine metabolism; Monobactam biosynthesis; Cysteine and methionine metabolism; Valine, leucine and isoleucine degradation; Valine, leucine and isoleucine biosynthesis; Lysine biosynthesis; Lysine degradation; Penicillin and cephalosporin biosynthesis; Arginine and proline metabolism; Carbapenem biosynthesis; Histidine metabolism; Tyrosine metabolism; Phenylalanine metabolism; Chlorocyclohexane and chlorobenzene degradation; Benzoate degradation; Fluorobenzoate degradation; Tryptophan metabolism; Phenylalanine, tyrosine and tryptophan biosynthesis; Novobiocin biosynthesis; beta-Alanine metabolism; Taurine and hypotaurine metabolism; Phosphonate and phosphinate metabolism; Selenocompound metabolism; Cyanoamino acid metabolism; D-Amino acid metabolism; Glutathione metabolism; Starch and sucrose metabolism; Other glycan degradation; Amino sugar and nucleotide sugar metabolism; Streptomycin biosynthesis; Polyketide sugar unit biosynthesis; Acarbose and validamycin biosynthesis; Lipopolysaccharide biosynthesis; O-Antigen nucleotide sugar biosynthesis; Exopolysaccharide biosynthesis; Peptidoglycan biosynthesis; Teichoic acid biosynthesis; Glycerolipid metabolism; Inositol phosphate metabolism; Glycerophospholipid metabolism; Sphingolipid metabolism; Pyruvate metabolism; Dioxin degradation; Xylene degradation; Toluene degradation; Polycyclic aromatic hydrocarbon degradation; Chloroalkane and chloroalkene degradation; Naphthalene degradation; Aminobenzoate degradation; Glyoxylate and dicarboxylate metabolism; Nitrotoluene degradation; Propanoate metabolism; Styrene degradation; Butanoate metabolism; C5-Branched dibasic acid metabolism; One carbon pool by folate; Methane metabolism; Thiamine metabolism; Riboflavin metabolism; Vitamin B6 metabolism; Nicotinate and nicotinamide metabolism; Pantothenate and CoA biosynthesis; Biotin metabolism; Lipoic acid metabolism; Folate biosynthesis; Atrazine degradation; Porphyrin metabolism; Terpenoid backbone biosynthesis; Limonene degradation; Carotenoid biosynthesis; Pinene, camphor and geraniol degradation; Nitrogen metabolism; Sulfur metabolism; Caprolactam degradation; Degradation of flavonoids; Biosynthesis of various alkaloids; Biosynthesis of various other secondary metabolites; Biosynthesis of various plant secondary metabolites; Biosynthesis of unsaturated fatty acids
